Organism: Bos taurus
Category: Metabolite Pathway / Metabolic
Propagated by homology from SMP0032577

Reactions among these elements:
1. Dihydroxyacetone phosphate + NADH => Glycerol 3-phosphate + NAD; catalyst: Glycerol-3-phosphate dehydrogenase [NAD(+)], cytoplasmic (GPD1)
2. Myristoleoyl-CoA + Glycerol 3-phosphate => Coenzyme A + LysoPA(14:1(9Z)/0:0); catalyst: Glycerol-3-phosphate acyltransferase (GNPAT)
3. LysoPA(14:1(9Z)/0:0) + Dihomo-γ-Linolenoyl-CoA => Coenzyme A + PA(14:1(9Z)/20:3(8Z,11Z,14Z)); catalyst: 1-Acyl-sn-glycerol-3-phosphate acyltransferase (AGPAT1)
4. PA(14:1(9Z)/20:3(8Z,11Z,14Z)) + Water => DG(14:1(9Z)/20:3(8Z,11Z,14Z)/0:0) + Phosphate; catalyst: Phosphatidate phosphatase
5. DG(14:1(9Z)/20:3(8Z,11Z,14Z)/0:0) + cis-Vaccenoyl-CoA => TG(14:1(9Z)/20:3(8Z,11Z,14Z)/18:1(11Z)) + Coenzyme A; catalyst: Diacylglycerol O-acyltransferase

Proteins:
Glycerol-3-phosphate dehydrogenase [NAD(+)], cytoplasmic (GPD1, Q5EA88)

Metabolites:
cis-Vaccenoyl-CoA; Coenzyme A; DG(14:1(9Z)/20:3(8Z,11Z,14Z)/0:0); Dihomo-γ-Linolenoyl-CoA; Dihydroxyacetone phosphate; Glycerol 3-phosphate; Hydrogen Ion; LysoPA(14:1(9Z)/0:0); Myristoleoyl-CoA; NAD; NADH; PA(14:1(9Z)/20:3(8Z,11Z,14Z)); Phosphate; TG(14:1(9Z)/20:3(8Z,11Z,14Z)/18:1(11Z)); Water

Summary:
A triglyceride (TG, triacylglycerol, TAG, or triacylglyceride) is an ester derived from glycerol and three fatty acids. Triglycerides are the main constituents of body fat in humans and other animals, as well as vegetable fat. They are also present in the blood to enable the bidirectional transference of adipose fat and blood glucose from the liver, and are a major component of human skin oils. (Wikipedia) De novo biosynthesis of triglycerides is also known as the phosphatidic acid pathway, and it is mainly associated with the liver and adipose tissue. All membrane-localized enzymes are coloured dark green in the image. First, dihydroxyacetone phosphate (or glycerone phosphate) from glycolysis is used by the cytosolic enzyme glycerol-3-phosphate dehydrogenase [NAD(+)] to synthesize sn-glycerol 3-phosphate. Second, the mitochondrial outer membrane enzyme glycerol-3-phosphate acyltransferase esterifies an acyl-group to the sn-1 position of sn-glycerol 3-phosphate to form 1-acyl-sn-glycerol 3-phosphate (lysophosphatidic acid or LPA). The next three steps are localized to the endoplasmic reticulum membrane. The enzyme 1-acyl-sn-glycerol-3-phosphate acyltransferase converts LPA into phosphatidic acid (1,2-diacyl-sn-glycerol 3-phosphate) by esterifying an acyl-group to the sn-2 position of the glycerol backbone. Next, magnesium-dependent phosphatidate phosphatase catalyzes the conversion of phosphatidic acid into diacylglycerol. Last, the enzyme diacylglycerol O-acyltransferase synthesizes triacylglycerol from diacylglycerol and a fatty acyl-CoA.

References:
PMID 16305752, PMID 16276094, PMID 11860120, PMID 19393038, PMID 11827942, PMID 12077321

Pathway: De Novo Triacylglycerol Biosynthesis TG(14:1(9Z)/20:3(8Z,11Z,14Z)/18:1(11Z)) (SMP0159158)